One subsystem of 765963.4 (emmamglass/Bacterial_Pathogens_GENRE_Database), a genome-scale metabolic model of Helicobacter pylori PeCan4: 17 reactions and 17 genes.
The model file names no subsystems; reactions are grouped by the subsystem or pathway that their identifiers have in BiGG, VMH, KEGG or MetaCyc, so a group may be only a fragment of its pathway.
Identifiers like hpc:HPPC_03525 are KEGG genes, often of other species, which seem to stand in for this genome's matching genes.

1. L-O-Phosphoserine phosphohydrolase, EC 3.1.3.3
   phosphoserine + H2O → L-Serine + Phosphate  (cytosol)
   Genes: hpc:HPPC_03525

2. L-Serine Ammonia-Lyase, EC 4.2.1.13, 4.3.1.17, 4.3.1.19
   L-Serine → NH3 + Pyruvate  (cytosol)
   Genes: hpc:HPPC_00660

3. Serine--Pyruvate Aminotransferase, EC 2.6.1.51
   Pyruvate + L-Serine ⇌ L-Alanine + Hydroxypyruvate  (cytosol)
   Genes: psyc:DABAL43B_1131

4. Serine--Glyoxylate Aminotransferase, EC 2.6.1.45
   Glyoxalate + L-Serine ⇌ Hydroxypyruvate + Glycine  (cytosol)
   Genes: psyc:DABAL43B_1131

5. 5,10-Methylenetetrahydrofolate:glycine hydroxymethyltransferase, EC 2.1.2.1
   L-Serine + Tetrahydrofolate ⇌ H2O + Glycine + 5-10-Methylenetetrahydrofolate  (cytosol)
   Genes: hpc:HPPC_00925

6. Glycine Transaminase, EC 2.6.1.4, 2.6.1.44
   L-Glutamate + Glyoxalate ⇌ 2-Oxoglutarate + Glycine  (cytosol)
   Genes: psyc:DABAL43B_1131

7. D-Glycerate Dehydrogenase, EC 1.1.1.26, 1.1.1.29, 1.1.1.81
   Glycerate + NAD ⇌ NADH + H+ + Hydroxypyruvate  (cytosol)
   Genes: hpc:HPPC_00490

8. Tryptophan Synthase, EC 4.2.1.20
   L-Serine + Indoleglycerol phosphate ⇌ H2O + L-Tryptophan + Glyceraldehyde3-phosphate  (cytosol)
   Genes: hpc:HPPC_06280 or hpc:HPPC_06285

9. Cdp-Diacylglycerol:L-Serine 3-Phosphatidyltransferase, EC 2.7.8.8
   L-Serine + CDP-diacylglycerol ⇌ CMP + H+ + ps_BS  (cytosol)
   Genes: hhr:HPSH417_01885

10. ATP:L-homoserine O-phosphotransferase, EC 2.7.1.39
   L-Homoserine + ATP → ADP + H+ + O-Phospho-L-homoserine  (cytosol)
   Genes: hpc:HPPC_02000

11. O-Phospho-L-homoserine phospho-lyase (adding water), EC 4.2.3.1, 4.2.99.2
   O-Phospho-L-homoserine + H2O → L-Threonine + Phosphate  (cytosol)
   Genes: hpc:HPPC_00500

12. Phosphoglycerate Dehydrogenase, EC 1.1.1.95
   NAD + 3-Phosphoglycerate ⇌ 3-Phosphonooxypyruvate + NADH + H+  (cytosol)
   Genes: hpc:HPPC_05120

13. Creatine amidinohydrolase, EC 3.5.3.3
   Creatine + H2O → Sarcosine + Urea  (cytosol)
   Genes: djj:COP05_06865 or mamo:A6B35_32655

14. Aspartate Kinase, EC 2.7.2.4
   ATP + L-Aspartate ⇌ 4-Phospho-L-aspartate + ADP  (cytosol)
   Genes: hpc:HPPC_06005

15. Aspartate-Semialdehyde Dehydrogenase, EC 1.2.1.11
   NADPH + H+ + 4-Phospho-L-aspartate ⇌ L-Aspartate4-semialdehyde + NADP + Phosphate  (cytosol)
   Genes: kci:CKCE_0405 or hpc:HPPC_05810

16. Homoserine Dehydrogenase, EC 1.1.1.3
   NAD + L-Homoserine ⇌ NADH + H+ + L-Aspartate4-semialdehyde  (cytosol)
   Genes: hpc:HPPC_04160

17. Homoserine Dehydrogenase, EC 1.1.1.3
   NADP + L-Homoserine ⇌ NADPH + H+ + L-Aspartate4-semialdehyde  (cytosol)
   Genes: hpc:HPPC_04160

Genes: hpc:HPPC_03525, hpc:HPPC_00500, hpc:HPPC_02000, hpc:HPPC_00660, hpc:HPPC_06280, hpc:HPPC_06285, hpc:HPPC_05120, hhr:HPSH417_01885, hpc:HPPC_00925, djj:COP05_06865, mamo:A6B35_32655, psyc:DABAL43B_1131, hpc:HPPC_06005, kci:CKCE_0405, hpc:HPPC_05810, hpc:HPPC_00490, hpc:HPPC_04160

Subsystem: Glycine, serine and threonine metabolism